Membrane Lipid Metabolism in Streptococcus mutans UA159
Subsystem of EMBL GEMs Streptococcus mutans UA159, a genome-scale metabolic model of Streptococcus mutans UA159. It holds 12 reactions and 9 genes.
The model file names no subsystems; reactions are grouped by the subsystem or pathway that their identifiers have in BiGG, VMH, KEGG or MetaCyc, so a group may be only a fragment of its pathway.

reaction | equation | compartment | EC | gene rule | PMID
Acetyl-CoA C-acetyltransferase | 2 Acetyl-CoA <=> Acetoacetyl-CoA + Coenzyme A | cytosol | 2.3.1.9 | - | -
Acetyl-CoA C-acyltransferase (butanoyl-CoA) (r) | Acetyl-CoA + Butanoyl-CoA <=> 3-Oxohexanoyl-CoA + Coenzyme A | cytosol | 2.3.1.9 | - | -
Acetyl-CoA carboxylase | Acetyl-CoA + ATP + Bicarbonate => ADP + H+ + Malonyl-CoA + Phosphate | cytosol | 6.4.1.2 | NP_722061.1 and NP_722062.1 and NP_722063.1 and NP_722065.3 | -
Malonyl-CoA-ACP transacylase | Acyl carrier protein + Malonyl-CoA <=> Coenzyme A + Malonyl-[acyl-carrier protein] | cytosol | 2.3.1.86 | NP_721711.1 or (NP_722068.1 and NP_722070.1) | -
Beta-ketoacyl-ACP synthase | Acetyl-ACP + H+ + Malonyl-[acyl-carrier protein] => Acyl carrier protein + Acetoacetyl-ACP + CO2 | cytosol | 2.3.1.86 | NP_722066.1 or NP_722071.1 | -
Acetyl-CoA ACP transacylase | Acyl carrier protein + Acetyl-CoA <=> Acetyl-ACP + Coenzyme A | cytosol | 2.3.1.86 | NP_722071.1 or (NP_722070.1 and NP_722071.1) | -
Beta-ketoacyl-ACP synthase (2) | Acetyl-CoA + H+ + Malonyl-[acyl-carrier protein] => Acetoacetyl-ACP + CO2 + Coenzyme A | cytosol | 2.3.1.180 | NP_722071.1 | -
Malonyl-ACP decarboxylase | H+ + Malonyl-[acyl-carrier protein] => Acetyl-ACP + CO2 | cytosol | 4.1.1.87 | NP_722071.1 | -
Acyl-CoA dehydrogenase (butanoyl-CoA) | Butanoyl-CoA + Flavin adenine dinucleotide oxidized <=> Crotonoyl-CoA + Flavin adenine dinucleotide reduced | cytosol | 1.3.99.3 | - | -
Acyl-CoA dehydrogenase (hexanoyl-CoA) | Flavin adenine dinucleotide oxidized + Hexanoyl-CoA (n-C6:0CoA) <=> Flavin adenine dinucleotide reduced + Trans-Hex-2-enoyl-CoA | cytosol | 1.3.99.3 | - | -
Acyl-CoA dehydrogenase (octadecanoyl-CoA) | Flavin adenine dinucleotide oxidized + Stearoyl-CoA (n-C18:0CoA) <=> Flavin adenine dinucleotide reduced + Trans-Octadec-2-enoyl-CoA | cytosol | - | - | -
3-cis-2-trans-enoyl-CoA isomerase | Octadecenoyl-CoA (n-C18:1CoA) <=> Trans-Octadec-2-enoyl-CoA | cytosol | 5.3.3.8 | - | -